Path2Models BMID000000141208: Fatty acid biosynthesis
Organism: Salmonella heidelberg (strain SL476)
43 reactions and 15 genes.
The model assigns no subsystems; reactions are grouped by the KEGG pathway of their KEGG reaction, so a group may be only a fragment of its pathway. Arrows are two-way because the pipeline did not curate directions.

- H(+) + NADH(2-) + trans-Hexadec-2-enoyl-[acp] <=> NAD(+) + palmitoyl-[acyl-carrier protein] in the intracellular. Hexadecanoyl-[acyl-carrier protein]:malonyl-CoA C-acyltransferase(decarboxylating, oxoacyl- and enoyl-reducing) (EC 1.3.1.9, 2.3.1.86), encoded by SeHA_C1729 or SeHA_C1885.
- CO(2) + 3-Oxostearoyl-[acp] + holo-[acyl-carrier protein] <=> carboxyacetyl-[acyl-carrier protein] + palmitoyl-[acyl-carrier protein] in the intracellular. R07762 (EC 2.3.1.179, 2.3.1.199, 2.3.1.41), encoded by SeHA_C1311 or SeHA_C2620.
- H(+) + trans-Hexadec-2-enoyl-[acp] + NADPH <=> NADP(+) + palmitoyl-[acyl-carrier protein] in the intracellular. Hexadecanoyl-[acyl-carrier protein:malonyl-CoA C-acyltransferase(decarboxylating, oxoacyl- and enoyl-reducing and thioester-hydrolysing) (EC 1.3.1.10, 2.3.1.85), encoded by SeHA_C1729 or SeHA_C1885.
- H(+) + 3-Oxostearoyl-[acp] + NADPH <=> 3-Hydroxyoctadecanoyl-[acp] + NADP(+) in the intracellular. R07763 (EC 1.1.1.100), encoded by SeHA_C1309.
- H2O + (2E)-Octadecenoyl-[acp] <=> 3-Hydroxyoctadecanoyl-[acp] in the intracellular. R07764 (EC 4.2.1.134), encoded by SeHA_C0265.
- H(+) + 3-oxopalmitoyl-[acyl-carrier protein] + NADPH <=> (3R)-3-Hydroxypalmitoyl-[acyl-carrier protein] + NADP(+) in the intracellular. (3R)-3-Hydroxypalmitoyl-[acyl-carrier-protein]:NADP+ oxidoreductase (EC 1.1.1.100, 2.3.1.85, 2.3.1.86), encoded by SeHA_C1309.
- H2O + trans-Hexadec-2-enoyl-[acp] <=> (3R)-3-Hydroxypalmitoyl-[acyl-carrier protein] in the intracellular. (3R)-3-Hydroxypalmitoyl-[acyl-carrier-protein] hydro-lyase (EC 2.3.1.85, 2.3.1.86, 4.2.1.59, 4.2.1.61), encoded by SeHA_C0265 or SeHA_C1176.
- H(+) + 3-Oxotetradecanoyl-[acp] + NADPH <=> (3R)-3-Hydroxytetradecanoyl-[acyl-carrier protein] + NADP(+) in the intracellular. (3R)-3-Hydroxytetradecanoyl-[acyl-carrier-protein]:NADP+ oxidoreductase (EC 1.1.1.100, 2.3.1.85, 2.3.1.86), encoded by SeHA_C1309.
- H2O + trans-Tetradec-2-enoyl-[acp] <=> (3R)-3-Hydroxytetradecanoyl-[acyl-carrier protein] in the intracellular. (3R)-3-Hydroxypalmitoyl-[acyl-carrier-protein] hydro-lyase (EC 2.3.1.85, 2.3.1.86, 4.2.1.59, 4.2.1.61), encoded by SeHA_C0265 or SeHA_C1176.
- H(+) + 3-Oxododecanoyl-[acp] + NADPH <=> (R)-3-Hydroxydodecanoyl-[acp] + NADP(+) in the intracellular. (3R)-3-Hydroxydodecanoyl-[acyl-carrier-protein]:NADP+ oxidoreductase (EC 1.1.1.100, 2.3.1.85, 2.3.1.86), encoded by SeHA_C1309.
- H2O + trans-Dodec-2-enoyl-[acp] <=> (R)-3-Hydroxydodecanoyl-[acp] in the intracellular. (3R)-3-Hydroxybutanoyl-[acyl-carrier-protein] hydro-lyase (EC 2.3.1.85, 2.3.1.86, 4.2.1.58, 4.2.1.59, 4.2.1.60, 4.2.1.61), encoded by SeHA_C0265 or SeHA_C1176.
- H(+) + 3-Oxodecanoyl-[acp] + NADPH <=> (3R)-3-Hydroxydecanoyl-[acyl-carrier protein] + NADP(+) in the intracellular. (3R)-3-Hydroxydecanoyl-[acyl-carrier-protein]:NADP+ oxidoreductase (EC 1.1.1.100, 2.3.1.85, 2.3.1.86), encoded by SeHA_C1309.
- H2O + trans-Dec-2-enoyl-[acp] <=> (3R)-3-Hydroxydecanoyl-[acyl-carrier protein] in the intracellular. (3R)-3-Hydroxybutanoyl-[acyl-carrier-protein] hydro-lyase (EC 2.3.1.85, 2.3.1.86, 4.2.1.58, 4.2.1.59, 4.2.1.60, 4.2.1.61), encoded by SeHA_C0265 or SeHA_C1176.
- H(+) + 3-Oxooctanoyl-[acp] + NADPH <=> (3R)-3-Hydroxyoctanoyl-[acyl-carrier protein] + NADP(+) in the intracellular. (3R)-3-Hydroxyoctanoyl-[acyl-carrier-protein]:NADP+ oxidoreductase (EC 1.1.1.100, 2.3.1.85, 2.3.1.86), encoded by SeHA_C1309.
- H2O + trans-Oct-2-enoyl-[acp] <=> (3R)-3-Hydroxyoctanoyl-[acyl-carrier protein] in the intracellular. (3R)-3-Hydroxybutanoyl-[acyl-carrier-protein] hydro-lyase (EC 2.3.1.85, 2.3.1.86, 4.2.1.58, 4.2.1.59, 4.2.1.61), encoded by SeHA_C0265 or SeHA_C1176.
- H(+) + 3-Oxohexanoyl-[acp] + NADPH <=> (R)-3-Hydroxyhexanoyl-[acp] + NADP(+) in the intracellular. (3R)-3-Hydroxyhexanoyl-[acyl-carrier-protein]:NADP+ oxidoreductase (EC 1.1.1.100, 2.3.1.85, 2.3.1.86), encoded by SeHA_C1309.
- H2O + trans-Hex-2-enoyl-[acp] <=> (R)-3-Hydroxyhexanoyl-[acp] in the intracellular. (3R)-3-Hydroxybutanoyl-[acyl-carrier-protein] hydro-lyase (EC 2.3.1.85, 2.3.1.86, 4.2.1.58, 4.2.1.59), encoded by SeHA_C0265 or SeHA_C1176.
- H(+) + acetoacetyl-[acyl-carrier protein] + NADPH <=> NADP(+) + (3R)-3-Hydroxybutanoyl-[acyl-carrier protein] in the intracellular. (3R)-3-Hydroxybutanoyl-[acyl-carrier protein]:NADP+ oxidoreductase (EC 1.1.1.100, 2.3.1.85, 2.3.1.86), encoded by SeHA_C1309.
- H2O + But-2-enoyl-[acyl-carrier protein] <=> (3R)-3-Hydroxybutanoyl-[acyl-carrier protein] in the intracellular. (3R)-3-Hydroxybutanoyl-[acyl-carrier-protein] hydro-lyase (EC 4.2.1.58, 4.2.1.59), encoded by SeHA_C0265 or SeHA_C1176.
- H(+) + trans-Tetradec-2-enoyl-[acp] + NADPH <=> NADP(+) + myristoyl-[acyl-carrier protein] in the intracellular. Tetradecanoyl-[acyl-carrier protein]:malonyl-CoA C-acyltransferase(decarboxylating, oxoacyl- and enoyl-reducing and thioester-hydrolysing) (EC 1.3.1.10, 2.3.1.85), encoded by SeHA_C1729 or SeHA_C1885.
- H(+) + NADH(2-) + trans-Tetradec-2-enoyl-[acp] <=> myristoyl-[acyl-carrier protein] + NAD(+) in the intracellular. Tetradecanoyl-[acyl-carrier protein]:malonyl-CoA C-acyltransferase(decarboxylating, oxoacyl- and enoyl-reducing) (EC 1.3.1.9, 2.3.1.86), encoded by SeHA_C1729 or SeHA_C1885.
- CO(2) + 3-oxopalmitoyl-[acyl-carrier protein] + holo-[acyl-carrier protein] <=> carboxyacetyl-[acyl-carrier protein] + myristoyl-[acyl-carrier protein] in the intracellular. Tetradecanoyl-[acyl-carrier protein]:malonyl-[acyl-carrier-protein] C-acyltransferase (decarboxylating) (EC 2.3.1.179, 2.3.1.180, 2.3.1.41, 2.3.1.85, 2.3.1.86), encoded by SeHA_C1311 or SeHA_C2620.
- acetyl-[acyl-carrier protein] + carboxyacetyl-[acyl-carrier protein] <=> acetoacetyl-[acyl-carrier protein] + CO(2) + holo-[acyl-carrier protein] in the intracellular. Acyl-[acyl-carrier-protein]:malonyl-[acyl-carrier-protein] C-acyltransferase (decarboxylating) (EC 2.3.1.179, 2.3.1.180, 2.3.1.41, 2.3.1.85, 2.3.1.86), encoded by SeHA_C1307 or SeHA_C2620 or SeHA_C1311.
- CoA + acetyl-[acyl-carrier protein] <=> acetyl-CoA(4-) + holo-[acyl-carrier protein] in the intracellular. acetyl-CoA:[acyl-carrier-protein] S-acetyltransferase (EC 2.3.1.179, 2.3.1.180, 2.3.1.38, 2.3.1.41, 2.3.1.85, 2.3.1.86), encoded by SeHA_C1307.
- CO(2) + 3-Oxotetradecanoyl-[acp] + holo-[acyl-carrier protein] <=> carboxyacetyl-[acyl-carrier protein] + a dodecanoyl-[acp] in the intracellular. dodecanoyl-[acyl-carrier-protein]:malonyl-[acyl-carrier-protein] C-acyltransferase (decarboxylating) (EC 2.3.1.179, 2.3.1.180, 2.3.1.41, 2.3.1.85, 2.3.1.86), encoded by SeHA_C1311 or SeHA_C2620.
- H(+) + NADH(2-) + trans-Dodec-2-enoyl-[acp] <=> a dodecanoyl-[acp] + NAD(+) in the intracellular. Dodecanoyl-[acyl-carrier protein]:malonyl-CoA C-acyltransferase(decarboxylating, oxoacyl- and enoyl-reducing) (EC 1.3.1.9, 2.3.1.86), encoded by SeHA_C1729 or SeHA_C1885.
- H(+) + trans-Dodec-2-enoyl-[acp] + NADPH <=> NADP(+) + a dodecanoyl-[acp] in the intracellular. Dodecanoyl-[acyl-carrier protein]: malonyl-CoA C-acyltransferase(decarboxylating, oxoacyl- and enoyl-reducing and thioester-hydrolysing) (EC 1.3.1.10, 2.3.1.85), encoded by SeHA_C1729 or SeHA_C1885.
- H(+) + trans-Dec-2-enoyl-[acp] + NADPH <=> decanoyl-[acyl-carrier protein] + NADP(+) in the intracellular. Decanoyl-[acyl-carrier protein]:malonyl-CoA C-acyltransferase(decarboxylating, oxoacyl- and enoyl-reducing and thioester-hydrolysing) (EC 1.3.1.10, 2.3.1.85), encoded by SeHA_C1729 or SeHA_C1885.
- H(+) + NADH(2-) + trans-Dec-2-enoyl-[acp] <=> decanoyl-[acyl-carrier protein] + NAD(+) in the intracellular. Decanoyl-[acyl-carrier protein]:malonyl-CoA C-acyltransferase(decarboxylating, oxoacyl- and enoyl-reducing) (EC 1.3.1.9, 2.3.1.86), encoded by SeHA_C1729 or SeHA_C1885.
- CO(2) + 3-Oxododecanoyl-[acp] + holo-[acyl-carrier protein] <=> decanoyl-[acyl-carrier protein] + carboxyacetyl-[acyl-carrier protein] in the intracellular. Decanoyl-[acyl-carrier protein]:malonyl-[acyl-carrier-protein] C-acyltransferase (decarboxylating) (EC 2.3.1.179, 2.3.1.180, 2.3.1.41, 2.3.1.85, 2.3.1.86), encoded by SeHA_C1311 or SeHA_C2620.
- CO(2) + 3-Oxodecanoyl-[acp] + holo-[acyl-carrier protein] <=> carboxyacetyl-[acyl-carrier protein] + octanoyl-[acyl-carrier protein] in the intracellular. Octanoyl-[acyl-carrier protein]:malonyl-[acyl-carrier-protein] C-acyltransferase (decarboxylating) (EC 2.3.1.179, 2.3.1.180, 2.3.1.41, 2.3.1.85, 2.3.1.86), encoded by SeHA_C1311 or SeHA_C2620.
- CO(2) + 3-Oxooctanoyl-[acp] + holo-[acyl-carrier protein] <=> carboxyacetyl-[acyl-carrier protein] + Hexanoyl-[acp] in the intracellular. hexanoyl-[acyl-carrier protein]:malonyl-[acyl-carrier-protein] C-acyltransferase (decarboxylating) (EC 2.3.1.179, 2.3.1.180, 2.3.1.41, 2.3.1.85, 2.3.1.86), encoded by SeHA_C1311 or SeHA_C2620.
- H(+) + NADH(2-) + trans-Hex-2-enoyl-[acp] <=> Hexanoyl-[acp] + NAD(+) in the intracellular. Hexanoyl-[acyl-carrier protein]:malonyl-CoA C-acyltransferase(decarboxylating, oxoacyl- and enoyl-reducing) (EC 1.3.1.9, 2.3.1.86), encoded by SeHA_C1729 or SeHA_C1885.
- H(+) + trans-Hex-2-enoyl-[acp] + NADPH <=> Hexanoyl-[acp] + NADP(+) in the intracellular. Hexanoyl-[acyl-carrier protein]:oxoacyl- and enoyl-reducing and thioester-hydrolysing) (EC 1.3.1.10, 2.3.1.85), encoded by SeHA_C1729 or SeHA_C1885.
- H(+) + trans-Oct-2-enoyl-[acp] + NADPH <=> NADP(+) + octanoyl-[acyl-carrier protein] in the intracellular. Octanoyl-[acyl-carrier protein]:malonyl-CoA C-acyltransferase(decarboxylating, oxoacyl- and enoyl-reducing and thioester-hydrolysing) (EC 1.3.1.10, 2.3.1.85), encoded by SeHA_C1729 or SeHA_C1885.
- H(+) + But-2-enoyl-[acyl-carrier protein] + NADPH <=> Butyryl-[acp] + NADP(+) in the intracellular. Butyryl-[acyl-carrier protein]:malonyl-CoA C-acyltransferase(decarboxylating, oxoacyl- and enoyl-reducing and thioester-hydrolysing) (EC 1.3.1.10), encoded by SeHA_C1729 or SeHA_C1885.
- H(+) + NADH(2-) + But-2-enoyl-[acyl-carrier protein] <=> Butyryl-[acp] + NAD(+) in the intracellular. Butyryl-[acyl-carrier protein]:malonyl-CoA C-acyltransferase(decarboxylating, oxoacyl- and enoyl-reducing) (EC 1.3.1.9, 2.3.1.86), encoded by SeHA_C1729 or SeHA_C1885.
- CO(2) + 3-Oxohexanoyl-[acp] + holo-[acyl-carrier protein] <=> carboxyacetyl-[acyl-carrier protein] + Butyryl-[acp] in the intracellular. butyryl-[acyl-carrier protein]:malonyl-[acyl-carrier-protein] C-acyltransferase (decarboxylating) (EC 2.3.1.179, 2.3.1.180, 2.3.1.41, 2.3.1.85, 2.3.1.86), encoded by SeHA_C1311 or SeHA_C2620.
- CoA + carboxyacetyl-[acyl-carrier protein] <=> malonyl-CoA(5-) + holo-[acyl-carrier protein] in the intracellular. Malonyl-CoA:[acyl-carrier-protein] S-malonyltransferase (EC 2.3.1.0, 2.3.1.39, 2.3.1.85, 2.3.1.86), encoded by SeHA_C1308.
- H(+) + malonyl-CoA(5-) + ADP + phosphate <=> acetyl-CoA(4-) + ATP + bicarbonate in the intracellular. Acetyl-CoA:carbon-dioxide ligase (ADP-forming) (EC 6.4.1.2), encoded by SeHA_C0270 or SeHA_C2608 or SeHA_C3677 or SeHA_C3678.
- H(+) + NADH(2-) + trans-Oct-2-enoyl-[acp] <=> NAD(+) + octanoyl-[acyl-carrier protein] in the intracellular. Octanoyl-[acyl-carrier protein]:malonyl-CoA C-acyltransferase(decarboxylating, oxoacyl- and enoyl-reducing) (EC 1.3.1.9, 2.3.1.86), encoded by SeHA_C1729 or SeHA_C1885.
- H(+) + NADH(2-) + (2E)-Octadecenoyl-[acp] <=> Octadecanoyl-[acyl-carrier protein] + NAD(+) in the intracellular. R07765 (EC 1.3.1.93), encoded by SeHA_C1885 or SeHA_C1729.
- diphosphate(3-) + AMP + palmitoyl-CoA <=> palmitate + CoA + ATP in the intracellular. Palmitate:CoA ligase (AMP-forming) (EC 6.2.1.12, 6.2.1.3), encoded by SeHA_C2018 or MetaCyc_GH9O_1395_MONOMER.

Genes: SeHA_C1729, SeHA_C1885, SeHA_C0265, SeHA_C1311, SeHA_C2620, SeHA_C1309, SeHA_C1307, SeHA_C1176, SeHA_C1308, SeHA_C2018, MetaCyc_GH9O_1395_MONOMER, SeHA_C0270, SeHA_C2608, SeHA_C3677, SeHA_C3678